486.156 (emmamglass/ProbioticsAndWomensHealth): Fatty acid elongation
Organism: Neisseria lactamica
7 reactions and 1 gene.
The model file names no subsystems; reactions are grouped by the subsystem or pathway that their identifiers have in BiGG, VMH, KEGG or MetaCyc, so a group may be only a fragment of its pathway.
Identifiers like dex:HWD60_13890 are KEGG genes, often of other species, which seem to stand in for this genome's matching genes.

reaction | equation | compartment | EC | gene rule | PMID
Enoyl-Coa Hydratase (C8:0) | (S)-Hydroxyoctanoyl-CoA <=> H2O + (2E)-Octenoyl-CoA | cytosol | 4.2.1.17, 4.2.1.74 | dex:HWD60_13890 | -
Enoyl-Coa Hydratase (C6:0) | (S)-Hydroxyhexanoyl-CoA <=> H2O + (2E)-Hexenoyl-CoA | cytosol | 4.2.1.-, 4.2.1.17, 4.2.1.74 | dex:HWD60_13890 | -
Enoyl-Coa Hydratase (C14:0) | (S)-3-Hydroxytetradecanoyl-CoA <=> H2O + (2E)-Tetradecenoyl-CoA | cytosol | 4.2.1.17, 4.2.1.74 | dex:HWD60_13890 | -
Enoyl-Coa Hydratase (C12:0) | (S)-3-Hydroxydodecanoyl-CoA <=> H2O + (2E)-Dodecenoyl-CoA | cytosol | 4.2.1.17, 4.2.1.74 | dex:HWD60_13890 | -
Enoyl-Coa Hydratase (C10:0) | (S)-Hydroxydecanoyl-CoA <=> H2O + (2E)-Decenoyl-CoA | cytosol | 4.2.1.17, 4.2.1.74 | dex:HWD60_13890 | -
(3S)-3-Hydroxyacyl-CoA hydro-lyase | (S)-3-Hydroxyacyl-CoA <=> trans-2-Enoyl-CoA + H2O | cytosol | 4.2.1.-, 4.2.1.134, 4.2.1.17 | dex:HWD60_13890 | -
Enoyl-Coa Hydratase (C16:0) | (S)-3-Hydroxyhexadecanoyl-CoA <=> H2O + (2E)-Hexadecenoyl-CoA | cytosol | 4.2.1.17, 4.2.1.74 | dex:HWD60_13890 | -